A KEGG organism pathway
Organism: Lederbergia lenta (Prokaryotes > Bacteria > Bacilli > Lederbergia)
Derived from the reference map by orthology, which does not show that the pathway is active here.

[Reaction sequence 1]
(1) Acetyl-[acyl-carrier protein] + Malonyl-[acyl-carrier protein] => Acetoacetyl-[acp]. Acetyl-[acyl-carrier protein] + Malonyl-[acyl-carrier protein] <=> Acetoacetyl-[acp] + CO2 + Acyl-carrier protein (R04355, EC 2.3.1.179). Catalysed by 3-oxoacyl-[acyl-carrier-protein] synthase II: fabF_1 (NCTC4824_00263), fabF_2 (NCTC4824_02982).
(2) Acetoacetyl-[acp] => (3R)-3-Hydroxybutanoyl-[acyl-carrier protein]. (3R)-3-Hydroxybutanoyl-[acyl-carrier protein] + NADP+ <=> Acetoacetyl-[acp] + NADPH + H+ (R04533, EC 1.1.1.100). Catalysed by 3-oxoacyl-[acyl-carrier protein] reductase: fabG_1 (NCTC4824_01153), fabG_3 (NCTC4824_02506), fabG_4 (NCTC4824_02601), fabG_5 (NCTC4824_02700), fabG_6 (NCTC4824_03823).
(3) (3R)-3-Hydroxybutanoyl-[acyl-carrier protein] => But-2-enoyl-[acyl-carrier protein]. (3R)-3-Hydroxybutanoyl-[acyl-carrier protein] <=> But-2-enoyl-[acyl-carrier protein] + H2O (R04428, EC 4.2.1.59). Catalysed by 3-hydroxyacyl-[acyl-carrier-protein] dehydratase: fabZ (NCTC4824_03857).
(4) But-2-enoyl-[acyl-carrier protein] => Butyryl-[acp]. Butyryl-[acp] + NAD+ <=> But-2-enoyl-[acyl-carrier protein] + NADH + H+ (R04429, EC 1.3.1.9). Catalysed by enoyl-[acyl-carrier protein] reductase I: fabI (NCTC4824_02962). Alternatively: Butyryl-[acp] + NADP+ <=> But-2-enoyl-[acyl-carrier protein] + NADPH + H+ (R04430, EC 1.3.1.10, 1.3.1.104). Catalysed by enoyl-[acyl-carrier protein] reductase I: fabI; enoyl-[acyl-carrier protein] reductase III: fabL (NCTC4824_03129).
(5) Butyryl-[acp] + Malonyl-[acyl-carrier protein] => 3-Oxohexanoyl-[acp]. Butyryl-[acp] + Malonyl-[acyl-carrier protein] <=> 3-Oxohexanoyl-[acp] + CO2 + Acyl-carrier protein (R04952, EC 2.3.1.179). Catalysed by 3-oxoacyl-[acyl-carrier-protein] synthase II: fabF_1, fabF_2.
(6) 3-Oxohexanoyl-[acp] => (3R)-3-Hydroxyhexanoyl-[acyl-carrier protein]. (3R)-3-Hydroxyhexanoyl-[acyl-carrier protein] + NADP+ <=> 3-Oxohexanoyl-[acp] + NADPH + H+ (R04953, EC 1.1.1.100). Catalysed by 3-oxoacyl-[acyl-carrier protein] reductase: fabG_1, fabG_3, fabG_4, fabG_5, fabG_6.
(7) (3R)-3-Hydroxyhexanoyl-[acyl-carrier protein] => trans-Hex-2-enoyl-[acp]. (3R)-3-Hydroxyhexanoyl-[acyl-carrier protein] <=> trans-Hex-2-enoyl-[acp] + H2O (R04954, EC 4.2.1.59). Catalysed by 3-hydroxyacyl-[acyl-carrier-protein] dehydratase: fabZ.
(8) trans-Hex-2-enoyl-[acp] => Hexanoyl-[acp]. Hexanoyl-[acp] + NAD+ <=> trans-Hex-2-enoyl-[acp] + NADH + H+ (R04955, EC 1.3.1.9). Catalysed by enoyl-[acyl-carrier protein] reductase I: fabI. Alternatively: Hexanoyl-[acp] + NADP+ <=> trans-Hex-2-enoyl-[acp] + NADPH + H+ (R04956, EC 1.3.1.10, 1.3.1.104). Catalysed by enoyl-[acyl-carrier protein] reductase I: fabI; enoyl-[acyl-carrier protein] reductase III: fabL.
(9) Hexanoyl-[acp] + Malonyl-[acyl-carrier protein] => 3-Oxooctanoyl-[acp]. Hexanoyl-[acp] + Malonyl-[acyl-carrier protein] <=> 3-Oxooctanoyl-[acp] + CO2 + Acyl-carrier protein (R04957, EC 2.3.1.179). Catalysed by 3-oxoacyl-[acyl-carrier-protein] synthase II: fabF_1, fabF_2.
(10) 3-Oxooctanoyl-[acp] => (3R)-3-Hydroxyoctanoyl-[acyl-carrier protein]. (3R)-3-Hydroxyoctanoyl-[acyl-carrier protein] + NADP+ <=> 3-Oxooctanoyl-[acp] + NADPH + H+ (R04536, EC 1.1.1.100). Catalysed by 3-oxoacyl-[acyl-carrier protein] reductase: fabG_1, fabG_3, fabG_4, fabG_5, fabG_6.
(11) (3R)-3-Hydroxyoctanoyl-[acyl-carrier protein] => trans-Oct-2-enoyl-[acp]. (3R)-3-Hydroxyoctanoyl-[acyl-carrier protein] <=> trans-Oct-2-enoyl-[acp] + H2O (R04537, EC 4.2.1.59). Catalysed by 3-hydroxyacyl-[acyl-carrier-protein] dehydratase: fabZ.
(12) trans-Oct-2-enoyl-[acp] => Octanoyl-[acp]. Octanoyl-[acp] + NAD+ <=> trans-Oct-2-enoyl-[acp] + NADH + H+ (R04958, EC 1.3.1.9). Catalysed by enoyl-[acyl-carrier protein] reductase I: fabI. Alternatively: Octanoyl-[acp] + NADP+ <=> trans-Oct-2-enoyl-[acp] + NADPH + H+ (R04959, EC 1.3.1.10, 1.3.1.104). Catalysed by enoyl-[acyl-carrier protein] reductase I: fabI; enoyl-[acyl-carrier protein] reductase III: fabL.
(13) Octanoyl-[acp] + Malonyl-[acyl-carrier protein] => 3-Oxodecanoyl-[acp]. Octanoyl-[acp] + Malonyl-[acyl-carrier protein] <=> 3-Oxodecanoyl-[acp] + CO2 + Acyl-carrier protein (R04960, EC 2.3.1.179). Catalysed by 3-oxoacyl-[acyl-carrier-protein] synthase II: fabF_1, fabF_2.
(14) 3-Oxodecanoyl-[acp] => (3R)-3-Hydroxydecanoyl-[acyl-carrier protein]. (3R)-3-Hydroxydecanoyl-[acyl-carrier protein] + NADP+ <=> 3-Oxodecanoyl-[acp] + NADPH (R04534, EC 1.1.1.100). Catalysed by 3-oxoacyl-[acyl-carrier protein] reductase: fabG_1, fabG_3, fabG_4, fabG_5, fabG_6.
(15) (3R)-3-Hydroxydecanoyl-[acyl-carrier protein] => trans-Dec-2-enoyl-[acp]. (3R)-3-Hydroxydecanoyl-[acyl-carrier protein] <=> trans-Dec-2-enoyl-[acp] + H2O (R04535, EC 4.2.1.59). Catalysed by 3-hydroxyacyl-[acyl-carrier-protein] dehydratase: fabZ.
(16) trans-Dec-2-enoyl-[acp] => Decanoyl-[acp]. Decanoyl-[acp] + NAD+ <=> trans-Dec-2-enoyl-[acp] + NADH + H+ (R04961, EC 1.3.1.9). Catalysed by enoyl-[acyl-carrier protein] reductase I: fabI. Alternatively: Decanoyl-[acp] + NADP+ <=> trans-Dec-2-enoyl-[acp] + NADPH + H+ (R04962, EC 1.3.1.10, 1.3.1.104). Catalysed by enoyl-[acyl-carrier protein] reductase I: fabI; enoyl-[acyl-carrier protein] reductase III: fabL.
(17) Decanoyl-[acp] + Malonyl-[acyl-carrier protein] => 3-Oxododecanoyl-[acp]. Decanoyl-[acp] + Malonyl-[acyl-carrier protein] <=> 3-Oxododecanoyl-[acp] + CO2 + Acyl-carrier protein (R04963, EC 2.3.1.179). Catalysed by 3-oxoacyl-[acyl-carrier-protein] synthase II: fabF_1, fabF_2.
(18) 3-Oxododecanoyl-[acp] => (3R)-3-Hydroxydodecanoyl-[acyl-carrier protein]. (3R)-3-Hydroxydodecanoyl-[acyl-carrier protein] + NADP+ <=> 3-Oxododecanoyl-[acp] + NADPH + H+ (R04964, EC 1.1.1.100). Catalysed by 3-oxoacyl-[acyl-carrier protein] reductase: fabG_1, fabG_3, fabG_4, fabG_5, fabG_6.
(19) (3R)-3-Hydroxydodecanoyl-[acyl-carrier protein] => trans-Dodec-2-enoyl-[acp]. (3R)-3-Hydroxydodecanoyl-[acyl-carrier protein] <=> trans-Dodec-2-enoyl-[acp] + H2O (R04965, EC 4.2.1.59). Catalysed by 3-hydroxyacyl-[acyl-carrier-protein] dehydratase: fabZ.
(20) trans-Dodec-2-enoyl-[acp] => Dodecanoyl-[acyl-carrier protein]. Dodecanoyl-[acyl-carrier protein] + NAD+ <=> trans-Dodec-2-enoyl-[acp] + NADH + H+ (R04724, EC 1.3.1.9). Catalysed by enoyl-[acyl-carrier protein] reductase I: fabI. Alternatively: Dodecanoyl-[acyl-carrier protein] + NADP+ <=> trans-Dodec-2-enoyl-[acp] + NADPH + H+ (R04725, EC 1.3.1.10, 1.3.1.104). Catalysed by enoyl-[acyl-carrier protein] reductase I: fabI; enoyl-[acyl-carrier protein] reductase III: fabL.
(21) Dodecanoyl-[acyl-carrier protein] + Malonyl-[acyl-carrier protein] => 3-Oxotetradecanoyl-[acp]. Dodecanoyl-[acyl-carrier protein] + Malonyl-[acyl-carrier protein] <=> 3-Oxotetradecanoyl-[acp] + CO2 + Acyl-carrier protein (R04726, EC 2.3.1.179). Catalysed by 3-oxoacyl-[acyl-carrier-protein] synthase II: fabF_1, fabF_2.
(22) 3-Oxotetradecanoyl-[acp] => (3R)-3-Hydroxytetradecanoyl-[acyl-carrier protein]. (3R)-3-Hydroxytetradecanoyl-[acyl-carrier protein] + NADP+ <=> 3-Oxotetradecanoyl-[acp] + NADPH + H+ (R04566, EC 1.1.1.100). Catalysed by 3-oxoacyl-[acyl-carrier protein] reductase: fabG_1, fabG_3, fabG_4, fabG_5, fabG_6.
(23) (3R)-3-Hydroxytetradecanoyl-[acyl-carrier protein] => trans-Tetradec-2-enoyl-[acp]. (3R)-3-Hydroxytetradecanoyl-[acyl-carrier protein] <=> trans-Tetradec-2-enoyl-[acp] + H2O (R04568, EC 4.2.1.59). Catalysed by 3-hydroxyacyl-[acyl-carrier-protein] dehydratase: fabZ.
(24) trans-Tetradec-2-enoyl-[acp] => Tetradecanoyl-[acp]. Tetradecanoyl-[acp] + NAD+ <=> trans-Tetradec-2-enoyl-[acp] + NADH + H+ (R04966, EC 1.3.1.9). Catalysed by enoyl-[acyl-carrier protein] reductase I: fabI. Alternatively: Tetradecanoyl-[acp] + NADP+ <=> trans-Tetradec-2-enoyl-[acp] + NADPH + H+ (R04967, EC 1.3.1.10, 1.3.1.104). Catalysed by enoyl-[acyl-carrier protein] reductase I: fabI; enoyl-[acyl-carrier protein] reductase III: fabL.
(25) Tetradecanoyl-[acp] + Malonyl-[acyl-carrier protein] => 3-Oxohexadecanoyl-[acp]. Tetradecanoyl-[acp] + Malonyl-[acyl-carrier protein] <=> 3-Oxohexadecanoyl-[acp] + CO2 + Acyl-carrier protein (R04968, EC 2.3.1.179). Catalysed by 3-oxoacyl-[acyl-carrier-protein] synthase II: fabF_1, fabF_2.
(26) 3-Oxohexadecanoyl-[acp] => (3R)-3-Hydroxypalmitoyl-[acyl-carrier protein]. (3R)-3-Hydroxypalmitoyl-[acyl-carrier protein] + NADP+ <=> 3-Oxohexadecanoyl-[acp] + NADPH + H+ (R04543, EC 1.1.1.100). Catalysed by 3-oxoacyl-[acyl-carrier protein] reductase: fabG_1, fabG_3, fabG_4, fabG_5, fabG_6.
(27) (3R)-3-Hydroxypalmitoyl-[acyl-carrier protein] => trans-Hexadec-2-enoyl-[acp]. (3R)-3-Hydroxypalmitoyl-[acyl-carrier protein] <=> trans-Hexadec-2-enoyl-[acp] + H2O (R04544, EC 4.2.1.59). Catalysed by 3-hydroxyacyl-[acyl-carrier-protein] dehydratase: fabZ.
(28) trans-Hexadec-2-enoyl-[acp] => Hexadecanoyl-[acp]. Hexadecanoyl-[acp] + NAD+ <=> trans-Hexadec-2-enoyl-[acp] + NADH + H+ (R04969, EC 1.3.1.9). Catalysed by enoyl-[acyl-carrier protein] reductase I: fabI. Alternatively: Hexadecanoyl-[acp] + NADP+ <=> trans-Hexadec-2-enoyl-[acp] + NADPH + H+ (R04970, EC 1.3.1.10, 1.3.1.104). Catalysed by enoyl-[acyl-carrier protein] reductase I: fabI; enoyl-[acyl-carrier protein] reductase III: fabL.

[Reaction sequence 2 (genes listed for only part of it)]
(1) Acetyl-CoA => Malonyl-CoA. ATP + Acetyl-CoA + HCO3- <=> ADP + Orthophosphate + Malonyl-CoA (R00742, EC 6.4.1.2). Catalysed by acetyl-CoA carboxylase, biotin carboxylase subunit: accC (NCTC4824_01758); acetyl-CoA carboxylase carboxyl transferase subunit alpha: accA (NCTC4824_01392); acetyl-CoA carboxylase carboxyl transferase subunit beta: accD (NCTC4824_01391); acetyl-CoA carboxylase biotin carboxyl carrier protein: accB (NCTC4824_01757), yngHB (NCTC4824_02766).
(2) Malonyl-CoA => Malonyl-[acyl-carrier protein]. Malonyl-CoA + Acyl-carrier protein <=> CoA + Malonyl-[acyl-carrier protein] (R01626, EC 2.3.1.39). Catalysed by [acyl-carrier-protein] S-malonyltransferase: fabD (NCTC4824_02701).
(3) From the substrate of step 1: Acetyl-CoA => Acetyl-[acyl-carrier protein]. Reaction R01624. No gene is listed for this step.
(4) Acetyl-[acyl-carrier protein] + Malonyl-[acyl-carrier protein] => Acetoacetyl-[acp]. Reaction R04355 (fabF_1, fabF_2), as in step 1 of reaction sequence 1.
  Alternative to steps 3-4: Acetyl-CoA + Malonyl-[acyl-carrier protein] => Acetoacetyl-[acp]. Acetyl-CoA + Malonyl-[acyl-carrier protein] <=> Acetoacetyl-[acp] + CoA + CO2 (R10707, EC 2.3.1.180). Catalysed by 3-oxoacyl-[acyl-carrier-protein] synthase III: fabH (NCTC4824_00389), fabHA (NCTC4824_02983).

[Further reactions]
  trans-Hexadec-2-enoyl-CoA <=> (S)-3-Hydroxyhexadecanoyl-CoA. (S)-3-Hydroxyhexadecanoyl-CoA <=> trans-Hexadec-2-enoyl-CoA + H2O (R04738, EC 4.2.1.17). Catalysed by enoyl-CoA hydratase: fadB (NCTC4824_01441).
  3-Oxopalmitoyl-CoA <=> Tetradecanoyl-CoA + Acetyl-CoA. Tetradecanoyl-CoA + Acetyl-CoA <=> CoA + 3-Oxopalmitoyl-CoA (R03991, EC 2.3.1.16). Catalysed by acetyl-CoA acyltransferase: NCTC4824_04280.
  trans-Tetradec-2-enoyl-CoA <=> (S)-3-Hydroxytetradecanoyl-CoA. (S)-3-Hydroxytetradecanoyl-CoA <=> trans-Tetradec-2-enoyl-CoA + H2O (R04740, EC 4.2.1.17). Catalysed by enoyl-CoA hydratase: fadB.
  3-Oxotetradecanoyl-CoA <=> Lauroyl-CoA + Acetyl-CoA. Lauroyl-CoA + Acetyl-CoA <=> CoA + 3-Oxotetradecanoyl-CoA (R03858, EC 2.3.1.16). Catalysed by acetyl-CoA acyltransferase: NCTC4824_04280.
  2-trans-Dodecenoyl-CoA <=> (S)-3-Hydroxydodecanoyl-CoA. (S)-3-Hydroxydodecanoyl-CoA <=> 2-trans-Dodecenoyl-CoA + H2O (R04170, EC 4.2.1.17). Catalysed by enoyl-CoA hydratase: fadB.
  3-Oxododecanoyl-CoA <=> Decanoyl-CoA + Acetyl-CoA. Decanoyl-CoA + Acetyl-CoA <=> CoA + 3-Oxododecanoyl-CoA (R04742, EC 2.3.1.16). Catalysed by acetyl-CoA acyltransferase: NCTC4824_04280.
  trans-Dec-2-enoyl-CoA <=> (S)-Hydroxydecanoyl-CoA. (S)-Hydroxydecanoyl-CoA <=> trans-Dec-2-enoyl-CoA + H2O (R04744, EC 4.2.1.17). Catalysed by enoyl-CoA hydratase: fadB.
  3-Oxodecanoyl-CoA <=> Octanoyl-CoA + Acetyl-CoA. Octanoyl-CoA + Acetyl-CoA <=> CoA + 3-Oxodecanoyl-CoA (R03778, EC 2.3.1.16). Catalysed by acetyl-CoA acyltransferase: NCTC4824_04280.
  trans-Oct-2-enoyl-CoA <=> (S)-3-Hydroxyoctanoyl-CoA. (S)-3-Hydroxyoctanoyl-CoA <=> trans-Oct-2-enoyl-CoA + H2O (R04746, EC 4.2.1.17). Catalysed by enoyl-CoA hydratase: fadB.
  3-Oxooctanoyl-CoA <=> Hexanoyl-CoA + Acetyl-CoA. Hexanoyl-CoA + Acetyl-CoA <=> CoA + 3-Oxooctanoyl-CoA (R04747, EC 2.3.1.16). Catalysed by acetyl-CoA acyltransferase: NCTC4824_04280.
  Hexanoyl-CoA => trans-Hex-2-enoyl-CoA. Hexanoyl-CoA + FAD <=> trans-Hex-2-enoyl-CoA + FADH2 (R04751, EC 1.3.8.1). Catalysed by butyryl-CoA dehydrogenase: acdA (NCTC4824_03904).
  3-Oxohexanoyl-CoA <=> Butanoyl-CoA + Acetyl-CoA. Acetyl-CoA + Butanoyl-CoA <=> CoA + 3-Oxohexanoyl-CoA (R01177, EC 2.3.1.16, 2.3.1.9). Catalysed by acetyl-CoA C-acetyltransferase: NCTC4824_01063, mmgA (NCTC4824_03907); acetyl-CoA acyltransferase: NCTC4824_04280.
  Butanoyl-CoA <=> Crotonoyl-CoA. Butanoyl-CoA + FAD <=> FADH2 + Crotonoyl-CoA (R01175, EC 1.3.8.1). Catalysed by butyryl-CoA dehydrogenase: acdA.
  Crotonoyl-CoA <=> (S)-3-Hydroxybutanoyl-CoA. (S)-3-Hydroxybutanoyl-CoA <=> Crotonoyl-CoA + H2O (R03026, EC 4.2.1.17). Catalysed by enoyl-CoA hydratase: fadB.
  Acetoacetyl-CoA <=> Acetyl-CoA. 2 Acetyl-CoA <=> CoA + Acetoacetyl-CoA (R00238, EC 2.3.1.16, 2.3.1.9). Catalysed by acetyl-CoA C-acetyltransferase: NCTC4824_01063, mmgA; acetyl-CoA acyltransferase: NCTC4824_04280.
  Hexadecanoic acid => Palmitoyl-CoA. ATP + Hexadecanoic acid + CoA <=> AMP + Palmitoyl-CoA + Diphosphate (R01280, EC 6.2.1.3). Catalysed by long-chain-fatty-acid---CoA ligase: fadD (NCTC4824_01439).
  Hexadecanoyl-[acp] => 3-Oxostearoyl-[acp]. Hexadecanoyl-[acp] + Malonyl-[acyl-carrier protein] <=> 3-Oxostearoyl-[acp] + Acyl-carrier protein + CO2 (R07762, EC 2.3.1.179). Catalysed by 3-oxoacyl-[acyl-carrier-protein] synthase II: fabF_1, fabF_2.
  3-Oxostearoyl-[acp] => (3R)-3-Hydroxyoctadecanoyl-[acyl-carrier protein]. 3-Oxostearoyl-[acp] + NADPH + H+ <=> (3R)-3-Hydroxyoctadecanoyl-[acyl-carrier protein] + NADP+ (R07763, EC 1.1.1.100). Catalysed by 3-oxoacyl-[acyl-carrier protein] reductase: fabG_1, fabG_3, fabG_4, fabG_5, fabG_6.
  (3R)-3-Hydroxyoctadecanoyl-[acyl-carrier protein] => (2E)-Octadecenoyl-[acp]. (3R)-3-Hydroxyoctadecanoyl-[acyl-carrier protein] <=> (2E)-Octadecenoyl-[acp] + H2O (R07764, EC 2.3.1.-, 4.2.1.-). Catalysed by 3-hydroxyacyl-[acyl-carrier-protein] dehydratase: fabZ.
  (2E)-Octadecenoyl-[acp] => Octadecanoyl-[acyl-carrier protein]. (2E)-Octadecenoyl-[acp] + NADH + H+ <=> Octadecanoyl-[acyl-carrier protein] + NAD+ (R07765, EC 1.3.1.9). Catalysed by enoyl-[acyl-carrier protein] reductase I: fabI.

This pathway is Fatty acid metabolism - Lederbergia lenta.
KEGG pathway blen01212
Class: Pathway map

[Modules complete in this genome]
  beta-Oxidation, acyl-CoA synthesis (M00086)
  Fatty acid biosynthesis, initiation (M00082)
  Fatty acid biosynthesis, elongation (M00083)
